One subsystem of AGORA 1.03 Streptococcus pneumoniae G54, a genome-scale metabolic model of Streptococcus pneumoniae G54: 159 reactions and 102 genes.

1. 2-Demethylmenaquinone 8 uptake via ABC transporter
   2-Demethylmenaquinone 8 [extracellular space] + ATP [cytosol] + H2O [cytosol] -> 2-Demethylmenaquinone 8 [cytosol] + ADP [cytosol] + H+ [cytosol] + phosphate [cytosol]

2. 2-Oxobutanoate transport via proton symport, reversible
   2-Oxobutanoate [extracellular space] + H+ [extracellular space] <-> 2-Oxobutanoate [cytosol] + H+ [cytosol]

3. L-Dopa transport in via proton symport
   L-dopa [extracellular space] + H+ [extracellular space] -> L-dopa [cytosol] + H+ [cytosol]

4. 4-Hydroxybenzoate transport via proton symport
   4-hydroxybenzoate [extracellular space] + H+ [extracellular space] <-> 4-hydroxybenzoate [cytosol] + H+ [cytosol]

5. L-Dopa transport in via proton symport
   5-hydroxy-L-tryptophan [extracellular space] + H+ [extracellular space] -> 5-hydroxy-L-tryptophan [cytosol] + H+ [cytosol]

6. Acetaldehyde Reversible Transport
   acetaldehyde [extracellular space] <-> acetaldehyde [cytosol]

7. acgam[c] transport via proton symport
   N-acetyl-D-glucosamine [extracellular space] + H+ [extracellular space] <-> N-acetyl-D-glucosamine [cytosol] + H+ [cytosol]

8. N-Acetyl-D-glucosamine transport via PEP:Pyr PTS
   N-acetyl-D-glucosamine [extracellular space] + Phosphoenolpyruvate [cytosol] -> N-acetyl-D-glucosamine 6-phosphate(2-) [cytosol] + pyruvate [cytosol]
   Genes: g.1878.peg.832 and g.1878.peg.832 and g.1878.peg.406 and g.1878.peg.944

9. N-acetylneuraminic acid uptake via ABC transporter
   N-acetylneuraminate [extracellular space] + ATP [cytosol] + H2O [cytosol] -> N-acetylneuraminate [cytosol] + ADP [cytosol] + H+ [cytosol] + phosphate [cytosol]

10. Acetate Reversible Transport via Proton Symport
   acetate [extracellular space] + H+ [extracellular space] <-> acetate [cytosol] + H+ [cytosol]

11. adenine transport in via proton symport, reversible
   Adenine [extracellular space] + H+ [extracellular space] <-> Adenine [cytosol] + H+ [cytosol]

12. Adenosine Transport Cnt3
   Adenosine [extracellular space] + H+ [extracellular space] <-> Adenosine [cytosol] + H+ [cytosol]

13. L-alanyl-L-aspartate transport via ABC system
   L-alanyl-L-aspartate [extracellular space] + ATP [cytosol] + H2O [cytosol] -> ADP [cytosol] + L-alanyl-L-aspartate [cytosol] + H+ [cytosol] + phosphate [cytosol]
   Genes: g.1878.peg.318 or g.1878.peg.823 or g.1878.peg.992 or (g.1878.peg.53 or g.1878.peg.834 or g.1878.peg.2020 or g.1878.peg.1930)

14. L-alanyl-L-glutamine transport via ABC system
   L-alanyl-L-glutamine [extracellular space] + ATP [cytosol] + H2O [cytosol] -> ADP [cytosol] + L-alanyl-L-glutamine [cytosol] + H+ [cytosol] + phosphate [cytosol]
   Genes: g.1878.peg.318 or g.1878.peg.823 or g.1878.peg.992 or (g.1878.peg.53 or g.1878.peg.834 or g.1878.peg.1930 or g.1878.peg.2020)

15. L-alanyl-L-glutamate transport via ABC system
   L-alanyl-L-glutamate [extracellular space] + ATP [cytosol] + H2O [cytosol] -> ADP [cytosol] + L-alanyl-L-glutamate [cytosol] + H+ [cytosol] + phosphate [cytosol]
   Genes: g.1878.peg.318 or g.1878.peg.823 or g.1878.peg.992 or (g.1878.peg.2020 or g.1878.peg.1930 or g.1878.peg.834 or g.1878.peg.53)

16. L-alanylglycine transport via ABC system
   L-alanylglycine [extracellular space] + ATP [cytosol] + H2O [cytosol] -> ADP [cytosol] + L-alanylglycine [cytosol] + H+ [cytosol] + phosphate [cytosol]
   Genes: g.1878.peg.318 or g.1878.peg.823 or g.1878.peg.992 or (g.1878.peg.834 or g.1878.peg.53 or g.1878.peg.1930 or g.1878.peg.2020)

17. L-alanyl-L-histidine transport via ABC system
   L-alanyl-L-histidine [extracellular space] + ATP [cytosol] + H2O [cytosol] -> ADP [cytosol] + L-alanyl-L-histidine [cytosol] + H+ [cytosol] + phosphate [cytosol]
   Genes: g.1878.peg.318 or g.1878.peg.823 or g.1878.peg.992 or (g.1878.peg.53 or g.1878.peg.834 or g.1878.peg.2020 or g.1878.peg.1930)

18. L-alanyl-L-leucine transport via ABC system
   L-alanyl-L-leucine [extracellular space] + ATP [cytosol] + H2O [cytosol] -> ADP [cytosol] + L-alanyl-L-leucine [cytosol] + H+ [cytosol] + phosphate [cytosol]
   Genes: g.1878.peg.318 or g.1878.peg.823 or g.1878.peg.992 or (g.1878.peg.2020 or g.1878.peg.1930 or g.1878.peg.53 or g.1878.peg.834)

19. L-alanyl-L-threonine transport via ABC system
   L-alanyl-L-threonine [extracellular space] + ATP [cytosol] + H2O [cytosol] -> ADP [cytosol] + L-alanyl-L-threonine [cytosol] + H+ [cytosol] + phosphate [cytosol]
   Genes: g.1878.peg.318 or g.1878.peg.823 or g.1878.peg.992 or (g.1878.peg.2020 or g.1878.peg.1930 or g.1878.peg.834 or g.1878.peg.53)

20. L-Alanine Reversible Transport via Proton Symport
   L-alanine [extracellular space] + H+ [extracellular space] <-> L-alanine [cytosol] + H+ [cytosol]

21. arbutin transport via PEP:Pyr PTS
   Arbutin [extracellular space] + Phosphoenolpyruvate [cytosol] -> Arbutin 6-phosphate [cytosol] + pyruvate [cytosol]
   Genes: g.1878.peg.1309 and g.1878.peg.1309 and g.1878.peg.944 and g.1878.peg.1309 and g.1878.peg.406

22. L-arabinose transport via ABC system, EC 3.6.3.17
   L-arabinose [extracellular space] + ATP [cytosol] + H2O [cytosol] -> ADP [cytosol] + L-arabinose [cytosol] + H+ [cytosol] + phosphate [cytosol]
   Genes: ((g.1878.peg.1798 or g.1878.peg.896 or g.1878.peg.2181 or g.1878.peg.206) and (g.1878.peg.2168 or g.1878.peg.541 or g.1878.peg.917) and (g.1878.peg.2170 or g.1878.peg.1759 or g.1878.peg.639 or g.1878.peg.309)) or g.1878.peg.478

23. L arginine transport in via proton symport
   L-argininium(1+) [extracellular space] + H+ [extracellular space] -> L-argininium(1+) [cytosol] + H+ [cytosol]

24. Y+Lat2 Utilized Transport
   L-argininium(1+) [extracellular space] + Ornithine [cytosol] <-> L-argininium(1+) [cytosol] + Ornithine [extracellular space]
   Genes: g.1878.peg.1782

25. L-asparagine reversible transport via proton symport
   L-asparagine [extracellular space] + H+ [extracellular space] <-> L-asparagine [cytosol] + H+ [cytosol]

26. L-aspartate reversible transport via proton symport
   L-aspartate(1-) [extracellular space] + H+ [extracellular space] <-> L-aspartate(1-) [cytosol] + H+ [cytosol]

27. Biotin transport via ABC system
   ATP [cytosol] + Biotin [extracellular space] + H2O [cytosol] -> ADP [cytosol] + Biotin [cytosol] + H+ [cytosol] + phosphate [cytosol]
   Genes: g.1878.peg.1330

28. Calcium transport via proton antiport, irreversible
   calcium(2+) [extracellular space] + H+ [cytosol] -> calcium(2+) [cytosol] + H+ [extracellular space]
   Genes: unknown gene

29. cadmium transport out via ABC system, EC 3.6.3.3, 3.6.3.46
   ATP [cytosol] + Cadmium [cytosol] + H2O [cytosol] -> ADP [cytosol] + Cadmium [extracellular space] + H+ [cytosol] + phosphate [cytosol]
   Genes: g.1878.peg.1416

30. cadmium transport out via antiport, reversible
   Cadmium [cytosol] + H+ [extracellular space] + potassium [extracellular space] <-> Cadmium [extracellular space] + H+ [cytosol] + potassium [cytosol]
   Genes: g.1878.peg.358

31. potassium transport via uniport reversible (facilitated diffusion)
   potassium [extracellular space] <-> potassium [cytosol]
   Genes: g.1878.peg.454

32. potassium proton antiporter irreversible
   H+ [extracellular space] + potassium [cytosol] -> H+ [cytosol] + potassium [extracellular space]
   Genes: g.1878.peg.1968 or (g.1878.peg.1069 or g.1878.peg.1227)

33. Zinc transport out via antiport
   H+ [extracellular space] + potassium [extracellular space] + Zinc [cytosol] <-> H+ [cytosol] + potassium [cytosol] + Zinc [extracellular space]
   Genes: g.1878.peg.358

34. zinc transport via ABC system, EC 3.6.3.5
   ATP [cytosol] + H2O [cytosol] + Zinc [extracellular space] -> ADP [cytosol] + H+ [cytosol] + phosphate [cytosol] + Zinc [cytosol]
   Genes: unknown genes and g.1878.peg.1259

35. cellobiose transport via PEPPyr PTS
   cellobiose [extracellular space] + Phosphoenolpyruvate [cytosol] -> 6-Phospho-beta-D-glucosyl-(1,4)-D-glucose [cytosol] + pyruvate [cytosol]
   Genes: ((g.1878.peg.381 or g.1878.peg.723 or g.1878.peg.1978 or g.1878.peg.1625 or g.1878.peg.50 or g.1878.peg.1147) and (g.1878.peg.954 or g.1878.peg.1849 or g.1878.peg.1739)) or (g.1878.peg.1800 or g.1878.peg.1741 or g.1878.peg.159)

36. L-cysteinylglycine transport via ABC system
   ATP [cytosol] + L-cysteinylglycine [extracellular space] + H2O [cytosol] -> ADP [cytosol] + L-cysteinylglycine [cytosol] + H+ [cytosol] + phosphate [cytosol]
   Genes: g.1878.peg.318 or g.1878.peg.823 or g.1878.peg.992 or (g.1878.peg.2020 or g.1878.peg.1930 or g.1878.peg.834 or g.1878.peg.53)

37. CO2 Transporter via Diffusion
   CO2 [extracellular space] <-> CO2 [cytosol]
   Genes: unknown gene

38. cobalt transport in/out via permease (no H+)
   Co2+ [cytosol] <-> Co2+ [extracellular space]
   Genes: g.1878.peg.447

39. cytosine transport in via proton symport
   cytosine [extracellular space] + H+ [extracellular space] -> cytosine [cytosol] + H+ [cytosol]

40. L-cysteine transport via ABC system, EC 3.6.3.21
   ATP [cytosol] + L-cysteine [extracellular space] + H2O [cytosol] -> ADP [cytosol] + L-cysteine [cytosol] + H+ [cytosol] + phosphate [cytosol]
   Genes: g.1878.peg.312 or g.1878.peg.1617

41. Cytidine Transport in via Proton Symport, Reversible
   Cytidine [extracellular space] + H+ [extracellular space] <-> Cytidine [cytosol] + H+ [cytosol]

42. deoxyadenosine transport in via proton symport reversible
   2-deoxyadenosine [extracellular space] + H+ [extracellular space] <-> 2-deoxyadenosine [cytosol] + H+ [cytosol]

43. M-diaminopimelic acid ABC transport
   meso-2,6-Diaminoheptanedioate [extracellular space] + ATP [cytosol] + H2O [cytosol] -> meso-2,6-Diaminoheptanedioate [cytosol] + ADP [cytosol] + H+ [cytosol] + phosphate [cytosol]
   Genes: unknown gene

44. deoxycytidine transport in via proton symport reversible
   Deoxycytidine [extracellular space] + H+ [extracellular space] <-> Deoxycytidine [cytosol] + H+ [cytosol]

45. Deoxyguanosine transport via proton symport reversible
   Deoxyguanosine [extracellular space] + H+ [extracellular space] <-> Deoxyguanosine [cytosol] + H+ [cytosol]

46. Dopamine transport out via proton symport
   dopaminium(1+) [cytosol] + H+ [cytosol] -> dopaminium(1+) [extracellular space] + H+ [extracellular space]

47. Ethanol Reversible Transport
   ethanol [extracellular space] <-> ethanol [cytosol]

48. iron (II) transport via ABC system
   ATP [cytosol] + Fe2+ [extracellular space] + H2O [cytosol] -> ADP [cytosol] + Fe2+ [cytosol] + H+ [cytosol] + phosphate [cytosol]

49. Fe2 NAD oxidoreductase
   2 Fe2+ + H+ + NAD+ <-> 2 Fe3+ + NADH  (cytosol)
   Genes: g.1878.peg.888

50. iron (III) transport via ABC system, EC 3.6.3.30
   ATP [cytosol] + Fe3+ [extracellular space] + H2O [cytosol] -> ADP [cytosol] + Fe3+ [cytosol] + H+ [cytosol] + phosphate [cytosol]
   Genes: unknown gene

51. Folate transport via proton simport
   Folate [extracellular space] + H+ [extracellular space] <-> Folate [cytosol] + H+ [cytosol]
   Genes: unknown gene

52. formate transport in via proton symport
   Formate [extracellular space] + H+ [extracellular space] <-> Formate [cytosol] + H+ [cytosol]

53. D-fructose transport via PEP:Pyr PTS
   D-Fructose [extracellular space] + Phosphoenolpyruvate [cytosol] -> D-Fructose 1-phosphate [cytosol] + pyruvate [cytosol]
   Genes: g.1878.peg.406 and g.1878.peg.2152 and g.1878.peg.944 and g.1878.peg.2152 and g.1878.peg.2152

54. D-fructose transport in via proton symport reversible
   D-Fructose [extracellular space] + H+ [extracellular space] <-> D-Fructose [cytosol] + H+ [cytosol]

55. Galactitol transport via PEP:Pyr PTS
   galactitol [extracellular space] + Phosphoenolpyruvate [cytosol] -> Galactitol 1-phosphate [cytosol] + pyruvate [cytosol]
   Genes: unknown genes and g.1878.peg.406 and unknown gene and g.1878.peg.944

56. D-galactose transport via ABC system, EC 3.6.3.17
   ATP [cytosol] + D-Galactose [extracellular space] + H2O [cytosol] -> ADP [cytosol] + D-Galactose [cytosol] + H+ [cytosol] + phosphate [cytosol]

57. D-glucosamine transport via PEP:Pyr PTS
   D-Glucosamine [extracellular space] + Phosphoenolpyruvate [cytosol] -> D-Glucosamine 6-phosphate [cytosol] + pyruvate [cytosol]
   Genes: g.1878.peg.944 and g.1878.peg.406

58. Glycoaldehydye reversible transport
   glycolaldehyde [extracellular space] <-> glycolaldehyde [cytosol]

59. glucuronate transport in via proton symport
   D-glucuronate [extracellular space] + H+ [extracellular space] <-> D-glucuronate [cytosol] + H+ [cytosol]

60. D-glucose transport via ABC system, EC 3.6.3.17
   ATP [cytosol] + D-glucose [extracellular space] + H2O [cytosol] -> ADP [cytosol] + D-glucose [cytosol] + H+ [cytosol] + phosphate [cytosol]
   Genes: ((g.1878.peg.1798 or g.1878.peg.2181 or g.1878.peg.896 or g.1878.peg.206) and (g.1878.peg.2168 or g.1878.peg.541 or g.1878.peg.917) and (g.1878.peg.639 or g.1878.peg.309 or g.1878.peg.2170 or g.1878.peg.1759)) or g.1878.peg.478

61. D-glucose transport via PEP:Pyr PTS
   D-glucose [extracellular space] + Phosphoenolpyruvate [cytosol] -> D-Glucose 6-phosphate [cytosol] + pyruvate [cytosol]
   Genes: unknown genes and g.1878.peg.944 and unknown gene and g.1878.peg.406) or ((g.1878.peg.1561 or g.1878.peg.1684) and (g.1878.peg.1684 or g.1878.peg.1561))

62. L-glutamine reversible transport via proton symport
   L-glutamine [extracellular space] + H+ [extracellular space] <-> L-glutamine [cytosol] + H+ [cytosol]

63. L-glutamate transport via proton symport, reversible
   L-glutamate(1-) [extracellular space] + H+ [extracellular space] <-> L-glutamate(1-) [cytosol] + H+ [cytosol]

64. Glycyl-L-asparagine transport via ABC system
   ATP [cytosol] + Glycyl-L-asparagine [extracellular space] + H2O [cytosol] -> ADP [cytosol] + Glycyl-L-asparagine [cytosol] + H+ [cytosol] + phosphate [cytosol]
   Genes: g.1878.peg.318 or g.1878.peg.823 or g.1878.peg.992 or (g.1878.peg.2020 or g.1878.peg.1930 or g.1878.peg.53 or g.1878.peg.834)

65. Glycyl-L-aspartate transport via ABC system
   ATP [cytosol] + Glycyl-L-aspartate [extracellular space] + H2O [cytosol] -> ADP [cytosol] + Glycyl-L-aspartate [cytosol] + H+ [cytosol] + phosphate [cytosol]
   Genes: g.1878.peg.318 or g.1878.peg.823 or g.1878.peg.992 or (g.1878.peg.53 or g.1878.peg.834 or g.1878.peg.2020 or g.1878.peg.1930)

66. Glycine betaine transport via ABC system
   ATP [cytosol] + glycine betaine [extracellular space] + H2O [cytosol] -> ADP [cytosol] + glycine betaine [cytosol] + H+ [cytosol] + phosphate [cytosol]
   Genes: g.1878.peg.935 or g.1878.peg.186

67. Gly-Cys ABC transporter
   ATP [cytosol] + Gly-Cys [extracellular space] + H2O [cytosol] -> ADP [cytosol] + Gly-Cys [cytosol] + H+ [cytosol] + phosphate [cytosol]
   Genes: g.1878.peg.318 or g.1878.peg.823 or g.1878.peg.992 or (g.1878.peg.1930 or g.1878.peg.2020 or g.1878.peg.834 or g.1878.peg.53)

68. Glycerol Transport via Channel
   Glycerol [cytosol] <-> Glycerol [extracellular space]
   Genes: g.1878.peg.1779 or g.1878.peg.854

69. Glycyl-L-glutamine transport via ABC system
   ATP [cytosol] + Glycyl-L-glutamine [extracellular space] + H2O [cytosol] -> ADP [cytosol] + Glycyl-L-glutamine [cytosol] + H+ [cytosol] + phosphate [cytosol]
   Genes: g.1878.peg.318 or g.1878.peg.823 or g.1878.peg.992 or (g.1878.peg.834 or g.1878.peg.53 or g.1878.peg.1930 or g.1878.peg.2020)

70. Glycyl-L-glutamate transport via ABC system
   ATP [cytosol] + Glycyl-L-glutamate [extracellular space] + H2O [cytosol] -> ADP [cytosol] + Glycyl-L-glutamate [cytosol] + H+ [cytosol] + phosphate [cytosol]
   Genes: g.1878.peg.318 or g.1878.peg.823 or g.1878.peg.992 or (g.1878.peg.2020 or g.1878.peg.1930 or g.1878.peg.53 or g.1878.peg.834)

71. Transport of Glycylleucine by the Apical Pept1 Amino Acid Transporters
   Glycylleucine [extracellular space] + H+ [extracellular space] -> Glycylleucine [cytosol] + H+ [cytosol]
   Genes: g.1878.peg.318 or g.1878.peg.823 or g.1878.peg.992 or (g.1878.peg.1930 or g.1878.peg.2020 or g.1878.peg.834 or g.1878.peg.53)

72. Glycyl-L-methionine transport via ABC system
   ATP [cytosol] + Glycyl-L-methionine [extracellular space] + H2O [cytosol] -> ADP [cytosol] + Glycyl-L-methionine [cytosol] + H+ [cytosol] + phosphate [cytosol]
   Genes: g.1878.peg.318 or g.1878.peg.823 or g.1878.peg.992 or (g.1878.peg.1930 or g.1878.peg.2020 or g.1878.peg.834 or g.1878.peg.53)

73. Glycyl-L-phenylalanine transport via ABC system
   ATP [cytosol] + Glycylphenylalanine [extracellular space] + H2O [cytosol] -> ADP [cytosol] + Glycylphenylalanine [cytosol] + H+ [cytosol] + phosphate [cytosol]
   Genes: g.1878.peg.318 or g.1878.peg.823 or g.1878.peg.992 or (g.1878.peg.53 or g.1878.peg.834 or g.1878.peg.2020 or g.1878.peg.1930)

74. Glycyl-L-proline transport via ABC system
   ATP [cytosol] + Glycylproline [extracellular space] + H2O [cytosol] -> ADP [cytosol] + Glycylproline [cytosol] + H+ [cytosol] + phosphate [cytosol]
   Genes: g.1878.peg.318 or g.1878.peg.823 or g.1878.peg.992 or (g.1878.peg.53 or g.1878.peg.834 or g.1878.peg.1930 or g.1878.peg.2020)

75. Glycyl-L-tyrosine transport via ABC system
   ATP [cytosol] + Glycyl-L-tyrosine [extracellular space] + H2O [cytosol] -> ADP [cytosol] + Glycyl-L-tyrosine [cytosol] + H+ [cytosol] + phosphate [cytosol]
   Genes: g.1878.peg.318 or g.1878.peg.823 or g.1878.peg.992 or (g.1878.peg.834 or g.1878.peg.53 or g.1878.peg.1930 or g.1878.peg.2020)

76. Glycine Reversible Transport via Proton Symport
   Glycine [extracellular space] + H+ [extracellular space] <-> Glycine [cytosol] + H+ [cytosol]

77. Transport of Guanine
   Guanine [extracellular space] <-> Guanine [cytosol]

78. guanine transport in via proton symport
   Guanine [extracellular space] + H+ [extracellular space] -> Guanine [cytosol] + H+ [cytosol]

79. H2O Transport via Diffusion
   H2O [extracellular space] <-> H2O [cytosol]
   Genes: unknown gene

80. Heme transport via ABC system, EC 3.6.3.41
   ATP [cytosol] + H2O [cytosol] + Protoheme [extracellular space] -> ADP [cytosol] + H+ [cytosol] + Protoheme [cytosol] + phosphate [cytosol]
   Genes: unknown gene

81. Mercury (Hg+2) ABC transporter
   ATP [cytosol] + H2O [cytosol] + Hg2+ [cytosol] -> ADP [cytosol] + H+ [cytosol] + Hg2+ [extracellular space] + phosphate [cytosol]
   Genes: g.1878.peg.1416

82. Histamine transport out via proton symport
   H+ [cytosol] + histamium [cytosol] -> H+ [extracellular space] + histamium [extracellular space]

83. L-histidine reversible transport via proton symport
   H+ [extracellular space] + L-histidine [extracellular space] <-> H+ [cytosol] + L-histidine [cytosol]

84. L-isoleucine transport via ABC system
   ATP [cytosol] + H2O [cytosol] + L-isoleucine [extracellular space] -> ADP [cytosol] + H+ [cytosol] + L-isoleucine [cytosol] + phosphate [cytosol]
   Genes: g.1878.peg.1738 or g.1878.peg.1787 or g.1878.peg.1168 or g.1878.peg.1499 or g.1878.peg.1103

85. L-isoleucine reversible transport via proton symport
   H+ [extracellular space] + L-isoleucine [extracellular space] <-> H+ [cytosol] + L-isoleucine [cytosol]
   Genes: g.1878.peg.1113

86. Inulin import through ABC transport system
   ATP [cytosol] + H2O [cytosol] + Chicory inulin, 30 monosaccharide units (29 fru, 1 glc) on average [extracellular space] -> ADP [cytosol] + H+ [cytosol] + Chicory inulin, 30 monosaccharide units (29 fru, 1 glc) on average [cytosol] + phosphate [cytosol]

87. Lactose transport via PEP:Pyr PTS
   Lactose [extracellular space] + Phosphoenolpyruvate [cytosol] -> Lactose 6-phosphate [cytosol] + pyruvate [cytosol]
   Genes: (g.1878.peg.216 or g.1878.peg.1867) or (g.1878.peg.653 or g.1878.peg.1514) or (g.1878.peg.216 or g.1878.peg.1867)

88. L-leucine transport via ABC system
   ATP [cytosol] + H2O [cytosol] + L-leucine [extracellular space] -> ADP [cytosol] + H+ [cytosol] + L-leucine [cytosol] + phosphate [cytosol]
   Genes: g.1878.peg.1738 or g.1878.peg.1787 or g.1878.peg.1168 or g.1878.peg.1499 or g.1878.peg.1103

89. L-leucine reversible transport via proton symport
   H+ [extracellular space] + L-leucine [extracellular space] <-> H+ [cytosol] + L-leucine [cytosol]
   Genes: g.1878.peg.1113

90. L-lysine reversible transport via proton symport
   H+ [extracellular space] + L-lysinium(1+) [extracellular space] <-> H+ [cytosol] + L-lysinium(1+) [cytosol]

91. L-Lactate Reversible Transport via Proton Symport
   H+ [extracellular space] + (S)-lactate [extracellular space] <-> H+ [cytosol] + (S)-lactate [cytosol]

92. maltohexaose transport via ABC system
   ATP [cytosol] + H2O [cytosol] + Maltohexaose [extracellular space] -> ADP [cytosol] + H+ [cytosol] + Maltohexaose [cytosol] + phosphate [cytosol]
   Genes: g.1878.peg.1117 or g.1878.peg.1019 or g.1878.peg.1757

93. Maltotriose transport via ABC system, EC 3.6.3
   ATP [cytosol] + H2O [cytosol] + maltotriose [extracellular space] -> ADP [cytosol] + H+ [cytosol] + maltotriose [cytosol] + phosphate [cytosol]
   Genes: g.1878.peg.1019 and g.1878.peg.1757 and unknown gene and g.1878.peg.1117

94. maltose transport via ABC system, EC 3.6.3.19
   ATP [cytosol] + H2O [cytosol] + Maltose [extracellular space] -> ADP [cytosol] + H+ [cytosol] + Maltose [cytosol] + phosphate [cytosol]
   Genes: ((g.1878.peg.917 or g.1878.peg.541 or g.1878.peg.2168) and (g.1878.peg.206 or g.1878.peg.896 or g.1878.peg.2181 or g.1878.peg.1798) and (g.1878.peg.1759 or g.1878.peg.2170 or g.1878.peg.639 or g.1878.peg.309)) or g.1878.peg.478 or (g.1878.peg.1117 and g.1878.peg.1757 and g.1878.peg.1019)

95. maltose transport via PEP:Pyr PTS
   Maltose [extracellular space] + Phosphoenolpyruvate [cytosol] -> Maltose 6-phosphate [cytosol] + pyruvate [cytosol]
   Genes: (g.1878.peg.1561 or g.1878.peg.1684) and g.1878.peg.944 and (g.1878.peg.1684 or g.1878.peg.1561) and g.1878.peg.406

96. mannotriose transport via ABC transporter
   ATP [cytosol] + H2O [cytosol] + mannotriose (beta-1,4) [extracellular space] -> ADP [cytosol] + H+ [cytosol] + mannotriose (beta-1,4) [cytosol] + phosphate [cytosol]

97. D-mannose transport via PEP:Pyr PTS
   D-Mannose [extracellular space] + Phosphoenolpyruvate [cytosol] -> D-Mannose 6-phosphate [cytosol] + pyruvate [cytosol]
   Genes: g.1878.peg.1413 or (g.1878.peg.406 and g.1878.peg.1099 and g.1878.peg.944 and g.1878.peg.1239 and g.1878.peg.1099)

98. L-methionyl-L-alanine transport via ABC system
   ATP [cytosol] + H2O [cytosol] + L-methionyl-L-alanine [extracellular space] -> ADP [cytosol] + H+ [cytosol] + L-methionyl-L-alanine [cytosol] + phosphate [cytosol]
   Genes: g.1878.peg.318 or g.1878.peg.823 or g.1878.peg.992 or (g.1878.peg.53 or g.1878.peg.834 or g.1878.peg.1930 or g.1878.peg.2020)

99. D-methionine transport via ABC system
   ATP [cytosol] + H2O [cytosol] + D-Methionine [extracellular space] -> ADP [cytosol] + H+ [cytosol] + D-Methionine [cytosol] + phosphate [cytosol]
   Genes: unknown gene and g.1878.peg.989 and g.1878.peg.129

100. L-methionine S-oxide transport via ABC system
   ATP [cytosol] + H2O [cytosol] + L-Methionine Sulfoxide [extracellular space] -> ADP [cytosol] + H+ [cytosol] + L-Methionine Sulfoxide [cytosol] + phosphate [cytosol]
   Genes: g.1878.peg.989 and unknown gene and g.1878.peg.129

101. L-methionine-S-oxide reductase, reversible
   L-Methionine Sulfoxide + Reduced thioredoxin <-> H2O + L-methionine + Oxidized thioredoxin  (cytosol)
   Genes: g.1878.peg.1832 or g.1878.peg.443

102. L-methionine reversible transport via proton symport
   H+ [extracellular space] + L-methionine [extracellular space] <-> H+ [cytosol] + L-methionine [cytosol]

103. L-methionine R-oxide transport via ABC system
   ATP [cytosol] + H2O [cytosol] + L-methionine-R-sulfoxide [extracellular space] -> ADP [cytosol] + H+ [cytosol] + L-methionine-R-sulfoxide [cytosol] + phosphate [cytosol]
   Genes: g.1878.peg.129 and unknown gene and g.1878.peg.989

104. L-methionine transport via ABC system
   ATP [cytosol] + H2O [cytosol] + L-methionine [extracellular space] -> ADP [cytosol] + H+ [cytosol] + L-methionine [cytosol] + phosphate [cytosol]
   Genes: unknown gene and g.1878.peg.989 and g.1878.peg.129

105. Menaquinone secretion (menaquinone 7)
   Menaquinone 7 [extracellular space] -> Menaquinone 7 [cytosol]
   Genes: unknown gene

106. Menaquinone Secretion/ Uptake (Menaquinone 8)
   Menaquinone 8 [cytosol] <-> Menaquinone 8 [extracellular space]

107. mannitol transport via PEP:Pyr PTS
   D-Mannitol [extracellular space] + Phosphoenolpyruvate [cytosol] -> D-Mannitol 1-phosphate [cytosol] + pyruvate [cytosol]
   Genes: g.1878.peg.944 and g.1878.peg.406 and g.1878.peg.1933 and g.1878.peg.1933 and g.1878.peg.1960

108. manganese transport via ABC system, EC 3.6.3.35
   ATP [cytosol] + H2O [cytosol] + Mn2+ [extracellular space] -> ADP [cytosol] + H+ [cytosol] + Mn2+ [cytosol] + phosphate [cytosol]
   Genes: unknown genes and g.1878.peg.745 and g.1878.peg.865

109. Nicotinic acid transport by proton symport reversible
   H+ [cytosol] + Nicotinate [cytosol] <-> H+ [extracellular space] + Nicotinate [extracellular space]

110. Sodium Proton Antiporter (H:Na Is 1:1)
   H+ [extracellular space] + Sodium [cytosol] <-> H+ [cytosol] + Sodium [extracellular space]
   Genes: g.1878.peg.1094 or (unknown gene and g.1878.peg.1094)

111. Transport of Ammonium ion
   Ammonium [extracellular space] <-> Ammonium [cytosol]

112. NMN permease
   NMN [extracellular space] -> NMN [cytosol]
   Genes: g.1878.peg.146

113. O2 Transport (Diffusion)
   O2 [extracellular space] <-> O2 [cytosol]
   Genes: unknown gene

114. Lead (Pb+2) ABC transporter
   ATP [cytosol] + H2O [cytosol] + Lead [cytosol] -> ADP [cytosol] + H+ [cytosol] + Lead [extracellular space] + phosphate [cytosol]
   Genes: g.1878.peg.1416

115. L-phenylalanine reversible transport via proton symport
   H+ [extracellular space] + L-phenylalanine [extracellular space] <-> H+ [cytosol] + L-phenylalanine [cytosol]

116. phosphate transport via ABC system, EC 3.6.3.27
   ATP [cytosol] + H2O [cytosol] + phosphate [extracellular space] -> ADP [cytosol] + H+ [cytosol] + 2 phosphate [cytosol]
   Genes: (g.1878.peg.1744 or g.1878.peg.6) and (g.1878.peg.354 or g.1878.peg.1802 or g.1878.peg.100) and (g.1878.peg.271 or g.1878.peg.1520) and (g.1878.peg.1300 or g.1878.peg.15)

117. PIt7ir
   3 Sodium [extracellular space] + phosphate [extracellular space] -> 3 Sodium [cytosol] + phosphate [cytosol]
   Genes: g.1878.peg.1077

118. Pantothenate transport via ECF transporter
   ATP [cytosol] + H2O [cytosol] + (R)-Pantothenate [extracellular space] -> ADP [cytosol] + H+ [cytosol] + phosphate [cytosol] + (R)-Pantothenate [cytosol]

119. propionate transporter, irreversible
   propionate [cytosol] -> propionate [extracellular space]

120. L-proline transport via ABC system
   ATP [cytosol] + H2O [cytosol] + L-proline [extracellular space] -> ADP [cytosol] + H+ [cytosol] + phosphate [cytosol] + L-proline [cytosol]
   Genes: g.1878.peg.935 or g.1878.peg.186

121. L-Proline Reversible Transport via Proton Symport
   H+ [extracellular space] + L-proline [extracellular space] <-> H+ [cytosol] + L-proline [cytosol]

122. Pyridoxamine transport via ECF transporter
   ATP [cytosol] + H2O [cytosol] + Pyridoxamine [extracellular space] -> ADP [cytosol] + H+ [cytosol] + phosphate [cytosol] + Pyridoxamine [cytosol]

123. Pyridoxine transport via ECF transporter
   ATP [cytosol] + H2O [cytosol] + Pyridoxine [extracellular space] -> ADP [cytosol] + H+ [cytosol] + phosphate [cytosol] + Pyridoxine [cytosol]

124. Pyridoxal transport via ECF transporter
   ATP [cytosol] + H2O [cytosol] + Pyridoxal [extracellular space] -> ADP [cytosol] + H+ [cytosol] + phosphate [cytosol] + Pyridoxal [cytosol]

125. Ubiquinone-8 uptake via ABC transporter
   ATP [cytosol] + H2O [cytosol] + Ubiquinone-8 [extracellular space] -> ADP [cytosol] + H+ [cytosol] + phosphate [cytosol] + Ubiquinone-8 [cytosol]

126. raffinose transport via ABC system (import)
   ATP [cytosol] + H2O [cytosol] + Raffinose [extracellular space] -> ADP [cytosol] + H+ [cytosol] + phosphate [cytosol] + Raffinose [cytosol]

127. riboflavin transport in via proton symport reversible
   H+ [extracellular space] + Riboflavin [extracellular space] <-> H+ [cytosol] + Riboflavin [cytosol]
   Genes: g.1878.peg.1111

128. salicin transport via PEP:Pyr PTS
   Phosphoenolpyruvate [cytosol] + Salicin [extracellular space] -> pyruvate [cytosol] + Salicin 6-phosphate [cytosol]
   Genes: g.1878.peg.1309 and g.1878.peg.1309 and g.1878.peg.406 and g.1878.peg.944 and g.1878.peg.1309

129. D sorbitol transport via PEPPyr PTS
   Phosphoenolpyruvate [cytosol] + D-glucitol [extracellular space] -> pyruvate [cytosol] + D-Sorbitol 6-phosphate [cytosol]
   Genes: g.1878.peg.944 and unknown genes and g.1878.peg.406 and unknown gene

130. L-serine reversible transport via proton symport
   H+ [extracellular space] + L-serine [extracellular space] <-> H+ [cytosol] + L-serine [cytosol]

131. Siroheme transport via ABC system
   ATP [cytosol] + H2O [cytosol] + Siroheme [extracellular space] -> ADP [cytosol] + H+ [cytosol] + phosphate [cytosol] + Siroheme [cytosol]

132. sulfate transport in via proton symport
   H+ [extracellular space] + sulfate [extracellular space] <-> H+ [cytosol] + sulfate [cytosol]
   Genes: unknown gene

133. spermidine transport via ABC system, EC 3.6.3.31
   ATP [cytosol] + H2O [cytosol] + Spermidine [extracellular space] -> ADP [cytosol] + H+ [cytosol] + phosphate [cytosol] + Spermidine [cytosol]
   Genes: unknown gene and g.1878.peg.591 and unknown gene and g.1878.peg.907 and unknown gene and g.1878.peg.566 and unknown gene

134. Dopamine transport out via proton symport
   H+ [cytosol] + serotonin(1+) [cytosol] -> H+ [extracellular space] + serotonin(1+) [extracellular space]

135. stachyose transport via ABC system (import)
   ATP [cytosol] + H2O [cytosol] + Stachyose [extracellular space] -> ADP [cytosol] + H+ [cytosol] + phosphate [cytosol] + Stachyose [cytosol]

136. succinate transport via proton symport
   H+ [extracellular space] + Succinate [extracellular space] <-> H+ [cytosol] + Succinate [cytosol]

137. sucrose transport via PEP:Pyr PTS
   Phosphoenolpyruvate [cytosol] + Sucrose [extracellular space] -> pyruvate [cytosol] + Sucrose 6-phosphate [cytosol]
   Genes: g.1878.peg.406 and g.1878.peg.944 and g.1878.peg.245 and g.1878.peg.245

138. Thymidine Transport in via Proton Symport Reversible
   H+ [extracellular space] + Thymidine [extracellular space] <-> H+ [cytosol] + Thymidine [cytosol]

139. thiamine transport via ABC system
   ATP [cytosol] + H2O [cytosol] + Thiamin [extracellular space] -> ADP [cytosol] + H+ [cytosol] + phosphate [cytosol] + Thiamin [cytosol]
   Genes: unknown gene and g.1878.peg.1378 and g.1878.peg.1624

140. L-threonine reversible transport via proton symport
   H+ [extracellular space] + L-threonine [extracellular space] <-> H+ [cytosol] + L-threonine [cytosol]

141. trehalose transport via PEP:Pyr PTS, EC 2.7.1.69
   Phosphoenolpyruvate [cytosol] + Trehalose [extracellular space] -> pyruvate [cytosol] + alpha,alpha-Trehalose 6-phosphate [cytosol]
   Genes: g.1878.peg.406 and g.1878.peg.944 and g.1878.peg.757 and g.1878.peg.757

142. Tryptamine transport out via proton symport
   H+ [cytosol] + tryptaminium [cytosol] -> H+ [extracellular space] + tryptaminium [extracellular space]

143. Tyramine transport in via proton symport reversible
   H+ [extracellular space] + tyraminium [extracellular space] <-> H+ [cytosol] + tyraminium [cytosol]

144. L-tyrosine reversible transport via proton symport
   H+ [extracellular space] + L-tyrosine [extracellular space] <-> H+ [cytosol] + L-tyrosine [cytosol]

145. uracil transport in via proton symport
   H+ [extracellular space] + uracil [extracellular space] -> H+ [cytosol] + uracil [cytosol]
   Genes: g.1878.peg.668

146. Uridine Transport in via Proton Symport Reversible
   H+ [extracellular space] + Uridine [extracellular space] <-> H+ [cytosol] + Uridine [cytosol]

147. L-valine transport via ABC system
   ATP [cytosol] + H2O [cytosol] + L-valine [extracellular space] -> ADP [cytosol] + H+ [cytosol] + phosphate [cytosol] + L-valine [cytosol]
   Genes: g.1878.peg.1738 or g.1878.peg.1787 or g.1878.peg.1168 or g.1878.peg.1499 or g.1878.peg.1103

148. L-valine reversible transport via proton symport
   H+ [extracellular space] + L-valine [extracellular space] <-> H+ [cytosol] + L-valine [cytosol]
   Genes: g.1878.peg.1113

149. xanthine transport in via proton symport
   H+ [extracellular space] + Xanthine [extracellular space] -> H+ [cytosol] + Xanthine [cytosol]
   Genes: g.1878.peg.236

150. D-xylose transport via ABC system
   ATP [cytosol] + H2O [cytosol] + aldehydo-D-xylose [extracellular space] -> ADP [cytosol] + H+ [cytosol] + phosphate [cytosol] + aldehydo-D-xylose [cytosol]

151. Major Facilitator(MFS) TCDB:2.A.1.14.6
   Chloride [extracellular space] <-> Chloride [cytosol]
   Genes: unknown gene

152. Copper transport via ABC system, EC 3.6.3.4
   ATP [cytosol] + Cu2+ [extracellular space] + H2O [cytosol] -> ADP [cytosol] + Cu2+ [cytosol] + H+ [cytosol] + phosphate [cytosol]
   Genes: g.1878.peg.1416

153. Copper export via ATPase, EC 3.6.3, 3.6.3.4
   ATP [cytosol] + Cu2+ [cytosol] + H2O [cytosol] -> ADP [cytosol] + Cu2+ [extracellular space] + H+ [cytosol] + phosphate [cytosol]
   Genes: g.1878.peg.1416

154. magnesium transport via ABC system, EC 3.6.3.2
   ATP [cytosol] + H2O [cytosol] + magnesium [extracellular space] -> ADP [cytosol] + H+ [cytosol] + magnesium [cytosol] + phosphate [cytosol]
   Genes: unknown gene

155. magnesium transport in/out via permease (no H+)
   magnesium [cytosol] <-> magnesium [extracellular space]
   Genes: g.1878.peg.447

156. nitrite transport in via proton symport, reversible
   H+ [extracellular space] + Nitrite [extracellular space] <-> H+ [cytosol] + Nitrite [cytosol]
   Genes: g.1878.peg.120

157. nitrate transport in via nitrite antiport
   Nitrite [cytosol] + Nitrate [extracellular space] -> Nitrite [extracellular space] + Nitrate [cytosol]

158. Putrescine-ABC transport, EC 3.6.3.31
   ATP [cytosol] + H2O [cytosol] + Putrescine [extracellular space] -> ADP [cytosol] + H+ [cytosol] + phosphate [cytosol] + Putrescine [cytosol]
   Genes: unknown gene and g.1878.peg.591 and unknown genes and g.1878.peg.907 and unknown gene and g.1878.peg.566

159. putrescine excretion (cytosol to extracellular)
   Putrescine [cytosol] -> Putrescine [extracellular space]

Subsystem: Transport, extracellular